One subsystem of Published model iSO783, a genome-scale metabolic model of Shewanella oneidensis MR-1: 1 reaction and 1 gene.
The model file names no subsystems; reactions are grouped by the subsystem or pathway that their identifiers have in BiGG, VMH, KEGG or MetaCyc, so a group may be only a fragment of its pathway.

reaction | equation | compartment | EC | gene rule | PMID
DHPS3 | 2ahhmd + 4abz -> dhpt + ppi | cytoplasm | - | SO1198 | -

Subsystem: Tetrahydramethanopterin Biosynthesis